Path2Models BMID000000141610: Glycerolipid metabolism
Organism: Yersinia pestis bv. Antiqua (strain Angola)
9 reactions and 10 genes.
The model assigns no subsystems; reactions are grouped by the KEGG pathway of their KEGG reaction, so a group may be only a fragment of its pathway. Arrows are two-way because the pipeline did not curate directions.

1. ATP:(R)-glycerate 3-phosphotransferase (MNXR2756_i), EC 2.7.1.31
   H(+) + 3-phospho-D-glycerate + ADP ⇌ D-glycerate + ATP  (intracellular)
   Genes: YpAngola_A4081

2. ATP:glycerone phosphotransferase (MNXR1537_i), EC 2.7.1.29
   H(+) + ADP + glycerone phosphate ⇌ ATP + glycerone  (intracellular)
   Genes: YpAngola_A0948 or YpAngola_A0949

3. Digalactosyl-diacylglycerol galactohydrolase (MNXR36039_i), EC 3.2.1.22
   3-[alpha-D-galactosyl-(1->6)-beta-D-galactosyl]-1,2-diacyl-sn-glycerol + H2O ⇌ D-galactopyranose + 1,2-diacyl-3-beta-D-galactosyl-sn-glycerol  (intracellular)
   Genes: YpAngola_A1681

4. acyl-CoA:1-acyl-sn-glycerol-3-phosphate 2-O-acyltransferase (MNXR7806_i), EC 2.3.1.51
   a 1,2-diacylglycerol-3-phosphate + CoA ⇌ 1-acyl-sn-glycerol 3-phosphate + acyl-CoA  (intracellular)
   Genes: YpAngola_A0275

5. acyl-CoA:sn-glycerol-3-phosphate 1-O-acyltransferase (MNXR6027_i), EC 2.3.1.15
   CoA + 1-acyl-sn-glycerol 3-phosphate ⇌ acyl-CoA + sn-glycerol 3-phosphate(2-)  (intracellular)
   Genes: YpAngola_A0299 or YpAngola_A3502

6. ATP:glycerol 3-phosphotransferase (MNXR2771_i), EC 2.7.1.30
   H(+) + sn-glycerol 3-phosphate(2-) + ADP ⇌ ATP + alditol  (intracellular)
   Genes: YpAngola_A0100 or YpAngola_A0907

7. sn-glycerol-3-phosphate phosphohydrolase (MNXR2452_i), EC 3.1.3.21
   H2O + sn-glycerol 3-phosphate(2-) ⇌ alditol + phosphate  (intracellular)
   Genes: YpAngola_A0100 or YpAngola_A0907

8. ATP:1,2-diacylglycerol 3-phosphotransferase (MNXR1417_i), EC 2.7.1.107
   H(+) + a 1,2-diacylglycerol-3-phosphate + ADP ⇌ ATP + 1,2-diacyl-sn-glycerol  (intracellular)
   Genes: YpAngola_A1299

9. 1,2-diacyl-sn-glycerol 3-phosphate phosphohydrolase (MNXR4097_i), EC 3.1.3.4, 3.1.3.81
   1,2-diacyl-sn-glycerol + phosphate ⇌ a 1,2-diacylglycerol-3-phosphate + H2O  (intracellular)
   Genes: YpAngola_A1299